AGORA2 Butyricimonas virosa ERR2221144: Methionine and cysteine metabolism
Organism: Butyricimonas virosa ERR2221144
8 reactions and 7 genes.

- S-Adenosyl-L-homocysteine + H2O <-> Adenine + S-Ribosyl-L-homocysteine in the cytosol. S-adenosylhomocysteine nucleosidase reversible (EC 3.2.2.9), encoded by ERR2221144.contigs.RAST.CDS.1400 and ERR2221144.contigs.RAST.CDS.1400.
- S-Ribosyl-L-homocysteine -> 4,5-dihydroxy-2,3-pentanedione + L-homocysteine in the cytosol. S-ribosylhomocysteine cleavage enzyme (EC 4.4.1.21), encoded by ERR2221144.contigs.RAST.CDS.1399.
- 5-Methyltetrahydrofolate + L-homocysteine <-> H+ + L-methionine + 5,6,7,8-Tetrahydrofolate in the cytosol. 5-MethyltetrahydrofolateL-homocysteine S-methyltransferase (EC 2.1.1.13), encoded by ERR2221144.contigs.RAST.CDS.2875.
- ATP + H2O + L-methionine -> S-Adenosyl-L-methionine + phosphate + Diphosphate in the cytosol. Methionine Adenosyltransferase (EC 2.5.1.6), encoded by ERR2221144.contigs.RAST.CDS.1195.
- L-Methionine Sulfoxide + Reduced thioredoxin <-> H2O + L-methionine + Oxidized thioredoxin in the cytosol. L-methionine-S-oxide reductase, reversible (EC 1.8.4.13, 1.8.4.14), encoded by ERR2221144.contigs.RAST.CDS.2782.
- L-cysteine + H2O -> Hydrogen sulfide + Ammonium + Pyruvate in the cytosol. Cysteine Desulfhydrase (EC 4.4.1.1), encoded by ERR2221144.contigs.RAST.CDS.294.
- L-cystathionine + H2O -> L-homocysteine + Ammonium + Pyruvate in the cytosol. cystathionine b-lyase (EC 4.4.1.8), encoded by ERR2221144.contigs.RAST.CDS.294.
- L-serine -> Ammonium + Pyruvate in the cytosol. L-Serine Ammonia-Lyase Ec:4.3.1.17, encoded by ERR2221144.contigs.RAST.CDS.2516.